A KEGG organism pathway
Organism: Protaetiibacter sp. SSC-01 (Prokaryotes > Bacteria > Actinomycetota > Protaetiibacter)
Genes are placed on KEGG's reference pathway by orthology. The organism may not use every step.
Only part of this genome's gene assignments is listed here.

[Reaction sequence 1]
Step 1: Pyruvate => (S)-2-Acetolactate. (S)-2-Acetolactate + CO2 <=> 2 Pyruvate (R00226, EC 2.2.1.6). Catalysed by acetolactate synthase I/III small subunit: ilvN (H4J02_10900).
Step 2: (S)-2-Acetolactate <=> 3-Hydroxy-3-methyl-2-oxobutanoic acid (R05071, EC 1.1.1.86). Catalysed by ketol-acid reductoisomerase: ilvC (H4J02_10895).
Step 3: 3-Hydroxy-3-methyl-2-oxobutanoic acid => (R)-2,3-Dihydroxy-3-methylbutanoate. (R)-2,3-Dihydroxy-3-methylbutanoate + NADP+ <=> 3-Hydroxy-3-methyl-2-oxobutanoic acid + NADPH + H+ (R04440, EC 1.1.1.86). Catalysed by ketol-acid reductoisomerase: ilvC.
* Alternative to steps 2-3: (S)-2-Acetolactate => (R)-2,3-Dihydroxy-3-methylbutanoate. (R)-2,3-Dihydroxy-3-methylbutanoate + NADP+ <=> (S)-2-Acetolactate + NADPH + H+ (R04439, EC 1.1.1.86). Catalysed by ketol-acid reductoisomerase: ilvC.
Step 4: (R)-2,3-Dihydroxy-3-methylbutanoate => 3-Methyl-2-oxobutanoic acid. (R)-2,3-Dihydroxy-3-methylbutanoate <=> 3-Methyl-2-oxobutanoic acid + H2O (R04441, EC 4.2.1.9). Catalysed by dihydroxy-acid dehydratase: ilvD (H4J02_10910).
Step 5: 3-Methyl-2-oxobutanoic acid <=> L-Valine. L-Valine + 2-Oxoglutarate <=> 3-Methyl-2-oxobutanoic acid + L-Glutamate (R01214, EC 2.6.1.42). Catalysed by branched-chain amino acid aminotransferase: H4J02_10850.
Step 6: New starting compound: 2-Oxobutanoate => (S)-2-Aceto-2-hydroxybutanoate. Pyruvate + 2-Oxobutanoate <=> (S)-2-Aceto-2-hydroxybutanoate + CO2 (R08648, EC 2.2.1.6). Catalysed by acetolactate synthase I/III small subunit: ilvN.
Step 7: (S)-2-Aceto-2-hydroxybutanoate <=> (R)-3-Hydroxy-3-methyl-2-oxopentanoate (R05069, EC 1.1.1.86). Catalysed by ketol-acid reductoisomerase: ilvC.
Step 8: (R)-3-Hydroxy-3-methyl-2-oxopentanoate => (R)-2,3-Dihydroxy-3-methylpentanoate. (R)-2,3-Dihydroxy-3-methylpentanoate + NADP+ <=> (R)-3-Hydroxy-3-methyl-2-oxopentanoate + NADPH + H+ (R05068, EC 1.1.1.86). Catalysed by ketol-acid reductoisomerase: ilvC.
Step 9: (R)-2,3-Dihydroxy-3-methylpentanoate => (S)-3-Methyl-2-oxopentanoic acid. (R)-2,3-Dihydroxy-3-methylpentanoate <=> (S)-3-Methyl-2-oxopentanoic acid + H2O (R05070, EC 4.2.1.9). Catalysed by dihydroxy-acid dehydratase: ilvD.
Step 10: (S)-3-Methyl-2-oxopentanoic acid <=> L-Isoleucine. L-Isoleucine + 2-Oxoglutarate <=> (S)-3-Methyl-2-oxopentanoic acid + L-Glutamate (R02199, EC 2.6.1.42). Catalysed by branched-chain amino acid aminotransferase: H4J02_10850.

[Reaction sequence 2 (genes listed for only part of it)]
Step 1: L-Aspartate => 4-Phospho-L-aspartate. Reaction R00480.
Step 2: 4-Phospho-L-aspartate => L-Aspartate 4-semialdehyde. Reaction R02291.
Step 3: L-Aspartate 4-semialdehyde => (2S,4S)-4-Hydroxy-2,3,4,5-tetrahydrodipicolinate. Reaction R10147.
Step 4: (2S,4S)-4-Hydroxy-2,3,4,5-tetrahydrodipicolinate => 2,3,4,5-Tetrahydrodipicolinate. 2,3,4,5-Tetrahydrodipicolinate + NAD+ + H2O <=> (2S,4S)-4-Hydroxy-2,3,4,5-tetrahydrodipicolinate + NADH + H+ (R04198, EC 1.17.1.8). Catalysed by 4-hydroxy-tetrahydrodipicolinate reductase: H4J02_08885. Alternatively: 2,3,4,5-Tetrahydrodipicolinate + NADP+ + H2O <=> (2S,4S)-4-Hydroxy-2,3,4,5-tetrahydrodipicolinate + NADPH + H+ (R04199, EC 1.17.1.8). Catalysed by 4-hydroxy-tetrahydrodipicolinate reductase: H4J02_08885.
Step 5: 2,3,4,5-Tetrahydrodipicolinate => N-Succinyl-2-L-amino-6-oxoheptanedioate. Succinyl-CoA + 2,3,4,5-Tetrahydrodipicolinate + H2O <=> CoA + N-Succinyl-2-L-amino-6-oxoheptanedioate (R04365, EC 2.3.1.117). Catalysed by 2,3,4,5-tetrahydropyridine-2,6-dicarboxylate N-succinyltransferase: dapD (H4J02_04290).
Step 6: N-Succinyl-2-L-amino-6-oxoheptanedioate => N-Succinyl-LL-2,6-diaminoheptanedioate. N-Succinyl-LL-2,6-diaminoheptanedioate + 2-Oxoglutarate <=> N-Succinyl-2-L-amino-6-oxoheptanedioate + L-Glutamate (R04475, EC 2.6.1.17). Catalysed by acetylornithine/N-succinyldiaminopimelate aminotransferase: H4J02_08620.
Step 7: N-Succinyl-LL-2,6-diaminoheptanedioate => LL-2,6-Diaminoheptanedioate. Reaction R02734.
Step 8: LL-2,6-Diaminoheptanedioate => meso-2,6-Diaminoheptanedioate. Reaction R02735.
Step 9: meso-2,6-Diaminoheptanedioate => L-Lysine. meso-2,6-Diaminoheptanedioate <=> L-Lysine + CO2 (R00451, EC 4.1.1.20). Catalysed by diaminopimelate decarboxylase: lysA (H4J02_05785).

[Reaction sequence 3 (genes listed for only part of it)]
Step 1: L-Glutamate => N-Acetyl-L-glutamate. Acetyl-CoA + L-Glutamate <=> CoA + N-Acetyl-L-glutamate (R00259, EC 2.3.1.1). Catalysed by glutamate N-acetyltransferase / amino-acid N-acetyltransferase: argJ (H4J02_08630).
Step 2: N-Acetyl-L-glutamate => N-Acetyl-L-glutamate 5-phosphate. ATP + N-Acetyl-L-glutamate <=> ADP + N-Acetyl-L-glutamate 5-phosphate (R02649, EC 2.7.2.8). Catalysed by acetylglutamate kinase: argB (H4J02_08625).
Step 3: N-Acetyl-L-glutamate 5-phosphate => N-Acetyl-L-glutamate 5-semialdehyde. Reaction R03443.
Step 4: N-Acetyl-L-glutamate 5-semialdehyde => N-Acetylornithine. N-Acetylornithine + 2-Oxoglutarate <=> N-Acetyl-L-glutamate 5-semialdehyde + L-Glutamate (R02283, EC 2.6.1.11). Catalysed by acetylornithine/N-succinyldiaminopimelate aminotransferase: H4J02_08620.
Step 5: N-Acetylornithine => L-Ornithine. N-Acetylornithine + L-Glutamate <=> L-Ornithine + N-Acetyl-L-glutamate (R02282, EC 2.3.1.35). Catalysed by glutamate N-acetyltransferase / amino-acid N-acetyltransferase: argJ.

[Reaction sequence 4 (genes listed for only part of it)]
Step 1: D-Fructose 6-phosphate + D-Glyceraldehyde 3-phosphate <=> D-Erythrose 4-phosphate + D-Xylulose 5-phosphate. Reaction R01067.
Step 2: D-Erythrose 4-phosphate + D-Fructose 6-phosphate <=> Sedoheptulose 7-phosphate + D-Glyceraldehyde 3-phosphate. Sedoheptulose 7-phosphate + D-Glyceraldehyde 3-phosphate <=> D-Erythrose 4-phosphate + D-Fructose 6-phosphate (R08575, EC 2.2.1.2). Catalysed by transaldolase: tal (H4J02_07160).
Step 3: Sedoheptulose 7-phosphate + D-Glyceraldehyde 3-phosphate <=> D-Ribose 5-phosphate + D-Xylulose 5-phosphate. Reaction R01641.
Step 4: D-Xylulose 5-phosphate <=> D-Ribulose 5-phosphate. D-Ribulose 5-phosphate <=> D-Xylulose 5-phosphate (R01529, EC 5.1.3.1). Catalysed by ribulose-phosphate 3-epimerase: rpe (H4J02_07425).
Step 5: D-Ribulose 5-phosphate <=> D-Ribose 5-phosphate. D-Ribose 5-phosphate <=> D-Ribulose 5-phosphate (R01056, EC 5.3.1.6). Catalysed by ribose 5-phosphate isomerase B: H4J02_04800.

[Reaction sequence 5]
Step 1: Carbamoyl phosphate + L-Ornithine => L-Citrulline. Carbamoyl phosphate + L-Ornithine <=> Orthophosphate + L-Citrulline (R01398, EC 2.1.3.3). Catalysed by ornithine carbamoyltransferase: argF (H4J02_08615).
Step 2: L-Citrulline + L-Aspartate => N-(L-Arginino)succinate. ATP + L-Citrulline + L-Aspartate <=> AMP + Diphosphate + N-(L-Arginino)succinate (R01954, EC 6.3.4.5). Catalysed by argininosuccinate synthase: argG (H4J02_06830).
Step 3: N-(L-Arginino)succinate => L-Arginine + Fumarate. N-(L-Arginino)succinate <=> Fumarate + L-Arginine (R01086, EC 4.3.2.1). Catalysed by argininosuccinate lyase: argH (H4J02_08605).

[Reaction sequence 6 (genes listed for only part of it)]
Step 1: L-Glutamate => L-Glutamyl 5-phosphate. ATP + L-Glutamate <=> ADP + L-Glutamyl 5-phosphate (R00239, EC 2.7.2.11). Catalysed by glutamate 5-kinase: proB (H4J02_09515).
Step 2: L-Glutamyl 5-phosphate => L-Glutamate 5-semialdehyde. Reaction R03313.
Step 3: L-Glutamate 5-semialdehyde => (S)-1-Pyrroline-5-carboxylate. L-Glutamate 5-semialdehyde <=> (S)-1-Pyrroline-5-carboxylate + H2O (R03314). Non-enzymatic.
Step 4: (S)-1-Pyrroline-5-carboxylate => L-Proline. L-Proline + NADP+ <=> (S)-1-Pyrroline-5-carboxylate + NADPH + H+ (R01251, EC 1.5.1.2). Catalysed by pyrroline-5-carboxylate reductase: proC (H4J02_12700).

[Reaction sequence 7 (genes listed for only part of it)]
Step 1: 3-Phospho-D-glycerate <=> 3-Phosphonooxypyruvate. 3-Phospho-D-glycerate + NAD+ <=> 3-Phosphonooxypyruvate + NADH + H+ (R01513, EC 1.1.1.95). Catalysed by D-3-phosphoglycerate dehydrogenase / 2-oxoglutarate reductase: H4J02_10870.
Step 2: 3-Phosphonooxypyruvate <=> O-Phospho-L-serine. Reaction R04173.
Step 3: O-Phospho-L-serine => L-Serine. O-Phospho-L-serine + H2O <=> L-Serine + Orthophosphate (R00582, EC 3.1.3.3). Catalysed by phosphoserine phosphatase: serB (H4J02_07070).

[Further reactions]
* L-Aspartate 4-semialdehyde => L-Homoserine. L-Homoserine + NAD+ <=> L-Aspartate 4-semialdehyde + NADH + H+ (R01773, EC 1.1.1.3). Catalysed by homoserine dehydrogenase: H4J02_05790.
* L-Aspartate 4-semialdehyde => L-Homoserine. L-Homoserine + NADP+ <=> L-Aspartate 4-semialdehyde + NADPH + H+ (R01775, EC 1.1.1.3). Catalysed by homoserine dehydrogenase: H4J02_05790.
* L-Homoserine => O-Succinyl-L-homoserine. Succinyl-CoA + L-Homoserine <=> CoA + O-Succinyl-L-homoserine (R01777, EC 2.3.1.46). Catalysed by homoserine O-acetyltransferase/O-succinyltransferase: H4J02_05605.
* Phosphoenolpyruvate + D-Erythrose 4-phosphate => 2-Dehydro-3-deoxy-D-arabino-heptonate 7-phosphate. Phosphoenolpyruvate + D-Erythrose 4-phosphate + H2O <=> 2-Dehydro-3-deoxy-D-arabino-heptonate 7-phosphate + Orthophosphate (R01826, EC 2.5.1.54). Catalysed by 3-deoxy-7-phosphoheptulonate synthase: H4J02_08235.
* Shikimate 3-phosphate => 5-O-(1-Carboxyvinyl)-3-phosphoshikimate. Phosphoenolpyruvate + Shikimate 3-phosphate <=> Orthophosphate + 5-O-(1-Carboxyvinyl)-3-phosphoshikimate (R03460, EC 2.5.1.19). Catalysed by 3-phosphoshikimate 1-carboxyvinyltransferase: aroA (H4J02_05510).
* 5-O-(1-Carboxyvinyl)-3-phosphoshikimate => Chorismate. 5-O-(1-Carboxyvinyl)-3-phosphoshikimate <=> Chorismate + Orthophosphate (R01714, EC 4.2.3.5). Catalysed by chorismate synthase: aroC (H4J02_07545).
* D-Glyceraldehyde 3-phosphate <=> 3-Phospho-D-glyceroyl phosphate. D-Glyceraldehyde 3-phosphate + Orthophosphate + NAD+ <=> 3-Phospho-D-glyceroyl phosphate + NADH + H+ (R01061, EC 1.2.1.12). Catalysed by glyceraldehyde 3-phosphate dehydrogenase (phosphorylating): gap (H4J02_00645), gap (H4J02_07205).
* 2-Phospho-D-glycerate <=> Phosphoenolpyruvate. 2-Phospho-D-glycerate <=> Phosphoenolpyruvate + H2O (R00658, EC 4.2.1.11). Catalysed by enolase 1/2/3: eno (H4J02_10370).
* Phosphoenolpyruvate => Pyruvate. ATP + Pyruvate <=> ADP + Phosphoenolpyruvate (R00200, EC 2.7.1.40). Catalysed by pyruvate kinase: pyk (H4J02_07350).
* N-(5-Phospho-D-ribosyl)anthranilate <=> 1-(2-Carboxyphenylamino)-1-deoxy-D-ribulose 5-phosphate (R03509, EC 5.3.1.24). Catalysed by phosphoribosyl isomerase A: priA (H4J02_08720).
* 1-(2-Carboxyphenylamino)-1-deoxy-D-ribulose 5-phosphate => Indoleglycerol phosphate. 1-(2-Carboxyphenylamino)-1-deoxy-D-ribulose 5-phosphate <=> Indoleglycerol phosphate + CO2 + H2O (R03508, EC 4.1.1.48). Catalysed by indole-3-glycerol phosphate synthase: trpC (H4J02_07380).
* (R)-2-Methylmalate => 2-Methylmaleate. (R)-2-Methylmalate <=> 2-Methylmaleate + H2O (R03896, EC 4.2.1.35). Catalysed by 3-isopropylmalate/(R)-2-methylmalate dehydratase large subunit: leuC (H4J02_03720); 3-isopropylmalate/(R)-2-methylmalate dehydratase small subunit: leuD (H4J02_03725).
* 2-Methylmaleate => D-erythro-3-Methylmalate. 2-Methylmaleate + H2O <=> D-erythro-3-Methylmalate (R03898, EC 4.2.1.35). Catalysed by 3-isopropylmalate/(R)-2-methylmalate dehydratase large subunit: leuC; 3-isopropylmalate/(R)-2-methylmalate dehydratase small subunit: leuD.
* Prephenate => Phenylpyruvate. Prephenate <=> Phenylpyruvate + H2O + CO2 (R01373, EC 4.2.1.51). Catalysed by prephenate dehydratase: pheA (H4J02_13205).
* Citrate <=> Isocitrate (R01324, EC 4.2.1.3). Catalysed by aconitate hydratase A / 2-methylisocitrate dehydratase: H4J02_07770.
* L-Arogenate => L-Phenylalanine. L-Arogenate <=> L-Phenylalanine + H2O + CO2 (R00691, EC 4.2.1.51). Catalysed by prephenate dehydratase: pheA.
* L-Serine + L-Homocysteine => L-Cystathionine. L-Serine + L-Homocysteine <=> L-Cystathionine + H2O (R01290, EC 4.2.1.22). Catalysed by cystathionine beta-synthase: H4J02_12060.
* Phosphoribosyl-AMP => 5-(5-Phospho-D-ribosylaminoformimino)-1-(5-phosphoribosyl)-imidazole-4-carboxamide. Phosphoribosyl-AMP + H2O <=> 5-(5-Phospho-D-ribosylaminoformimino)-1-(5-phosphoribosyl)-imidazole-4-carboxamide (R04037, EC 3.5.4.19). Catalysed by phosphoribosyl-AMP cyclohydrolase: hisI (H4J02_07400).
* 5-(5-Phospho-D-ribosylaminoformimino)-1-(5-phosphoribosyl)-imidazole-4-carboxamide <=> N-(5'-Phospho-D-1'-ribulosylformimino)-5-amino-1-(5''-phospho-D-ribosyl)-4-imidazolecarboxamide (R04640, EC 5.3.1.16). Catalysed by phosphoribosyl isomerase A: priA.
* N-(5'-Phospho-D-1'-ribulosylformimino)-5-amino-1-(5''-phospho-D-ribosyl)-4-imidazolecarboxamide => D-erythro-1-(Imidazol-4-yl)glycerol 3-phosphate. N-(5'-Phospho-D-1'-ribulosylformimino)-5-amino-1-(5''-phospho-D-ribosyl)-4-imidazolecarboxamide + L-Glutamine <=> D-erythro-1-(Imidazol-4-yl)glycerol 3-phosphate + 1-(5'-Phosphoribosyl)-5-amino-4-imidazolecarboxamide + L-Glutamate (R04558, EC 4.3.2.10). Catalysed by imidazole glycerol-phosphate synthase subunit HisF: hisF (H4J02_07405); imidazole glycerol-phosphate synthase subunit HisH: hisH (H4J02_08725).
* D-erythro-1-(Imidazol-4-yl)glycerol 3-phosphate => 3-(Imidazol-4-yl)-2-oxopropyl phosphate. D-erythro-1-(Imidazol-4-yl)glycerol 3-phosphate <=> 3-(Imidazol-4-yl)-2-oxopropyl phosphate + H2O (R03457, EC 4.2.1.19). Catalysed by imidazoleglycerol-phosphate dehydratase: hisB (H4J02_08730).
* 3-Methyl-2-oxobutanoic acid => alpha-Isopropylmalate. alpha-Isopropylmalate + CoA <=> Acetyl-CoA + 3-Methyl-2-oxobutanoic acid + H2O (R01213, EC 2.3.3.13). Catalysed by 2-isopropylmalate synthase: leuA (H4J02_09050).
* alpha-Isopropylmalate => (2R,3S)-3-Isopropylmalate. (2R,3S)-3-Isopropylmalate <=> alpha-Isopropylmalate (R10170, EC 4.2.1.33). Catalysed by 3-isopropylmalate/(R)-2-methylmalate dehydratase large subunit: leuC; 3-isopropylmalate/(R)-2-methylmalate dehydratase small subunit: leuD.
* L-Glutamine => L-Glutamate. 2 L-Glutamate + NADP+ <=> L-Glutamine + 2-Oxoglutarate + NADPH + H+ (R00114, EC 1.4.1.13). Catalysed by glutamate synthase (NADPH) large chain: gltB (H4J02_07360).
* Glycine <=> L-Serine. 5,10-Methylenetetrahydrofolate + Glycine + H2O <=> Tetrahydrofolate + L-Serine (R00945, EC 2.1.2.1). Catalysed by glycine hydroxymethyltransferase: H4J02_02390.
* (S)-1-Pyrroline-5-carboxylate => L-Proline. L-Proline + NAD+ <=> (S)-1-Pyrroline-5-carboxylate + NADH + H+ (R01248, EC 1.5.1.2). Catalysed by pyrroline-5-carboxylate reductase: proC.
* L-Histidinol => L-Histidine. L-Histidinol + 2 NAD+ + H2O <=> L-Histidine + 2 NADH + 2 H+ (R01158, EC 1.1.1.23). Catalysed by histidinol dehydrogenase: hisD (H4J02_06720).
* L-Leucine <=> 4-Methyl-2-oxopentanoate. L-Leucine + 2-Oxoglutarate <=> 4-Methyl-2-oxopentanoate + L-Glutamate (R01090, EC 2.6.1.42). Catalysed by branched-chain amino acid aminotransferase: H4J02_10850.

Name of this pathway: Biosynthesis of amino acids - Protaetiibacter sp. SSC-01
KEGG pathway proa01230
Class: Pathway map

[Modules complete in this genome]
* Valine/isoleucine biosynthesis, pyruvate => valine / 2-oxobutanoate => isoleucine (M00019)
* Histidine biosynthesis, PRPP => histidine (M00026)
* Ornithine biosynthesis, glutamate => ornithine (M00028)
* Citrate cycle, first carbon oxidation, oxaloacetate => 2-oxoglutarate (M00010)
* Glycolysis, core module involving three-carbon compounds (M00002)
* Pentose phosphate pathway, non-oxidative phase, fructose-6P => ribose-5P (M00007)
* Proline biosynthesis, glutamate => proline (M00015)
* Lysine biosynthesis, succinyl-DAP pathway, aspartate => lysine (M00016)
* Isoleucine biosynthesis, threonine => 2-oxobutanoate => isoleucine (M00570)
* Leucine biosynthesis, 2-oxoisovalerate => 2-oxoisocaproate (M00432)
* Arginine biosynthesis, ornithine => arginine (M00844)
